Glycerolipid metabolism in Lacticaseibacillus rhamnosus
Subsystem of Lactobacillus rhamnosus strain Lr053 (Tjmoutinho/Lactobacillus), a genome-scale metabolic model of Lacticaseibacillus rhamnosus. It holds 3 reactions and 8 genes.
The model file names no subsystems; reactions are grouped by the subsystem or pathway that their identifiers have in BiGG, VMH, KEGG or MetaCyc, so a group may be only a fragment of its pathway.

1. glycerol:NAD+ 2-oxidoreductase (rxn00762_c), EC 1.1.1.6
   NAD + Glycerol <-> NADH + H+ + Glycerone  (cytosol)
   Genes: (47715__SBML_DOT`SBML_DOT__peg_._2210 or 47715__SBML_DOT`SBML_DOT__peg_._513) or (47715__SBML_DOT`SBML_DOT__peg_._2210 or 47715__SBML_DOT`SBML_DOT__peg_._513)

2. ATP:glycerol 3-phosphotransferase (rxn00615_c), EC 2.7.1.30
   ATP + Glycerol <-> ADP + H+ + Glycerol-3-phosphate  (cytosol)
   Genes: 47715__SBML_DOT`SBML_DOT__peg_._2187 or 47715__SBML_DOT`SBML_DOT__peg_._914 or 47715__SBML_DOT`SBML_DOT__peg_._968

3. Glycerol:NAD+ oxidoreductase (rxn00763_c), EC 1.1.1.-, 1.1.1.1, 1.1.1.21
   NAD + Glycerol <-> NADH + H+ + D-Glyceraldehyde  (cytosol)
   Genes: 47715__SBML_DOT`SBML_DOT__peg_._1642 or 47715__SBML_DOT`SBML_DOT__peg_._2443 or 47715__SBML_DOT`SBML_DOT__peg_._609